Folate biosynthesis in Coxiella burnetii RSA 493
Subsystem of KBase model GCF_000007765.2, a genome-scale metabolic model of Coxiella burnetii RSA 493. It holds 13 reactions and 8 genes.
The model file names no subsystems; reactions are grouped by the subsystem or pathway that their identifiers have in BiGG, VMH, KEGG or MetaCyc, so a group may be only a fragment of its pathway.

1. chorismate:L-glutamine aminotransferase, EC 2.6.1.85
   L-Glutamine + Chorismate ⇌ L-Glutamate + ADC  (cytosol)
   Genes: pabA or pabB
   KEGG R01716

2. 7,8-dihydropteroate:L-glutamate ligase (ADP-forming), EC 6.3.2.12, 6.3.2.17
   ATP + L-Glutamate + Dihydropteroate → ADP + Phosphate + H+ + Dihydrofolate  (cytosol)
   Genes: folC
   KEGG R02237

3. Tetrahydrofolate:L-glutamate gamma-ligase (ADP-forming), EC 6.3.2.17
   ATP + L-Glutamate + Tetrahydrofolate → ADP + Phosphate + H+ + THF-L-glutamate  (cytosol)
   Genes: folC
   KEGG R00942

4. 4-amino-4-deoxychorismate pyruvate-lyase, EC 4.1.3.38
   ADC → Pyruvate + H+ + ABEE  (cytosol)
   Genes: CBU_0418
   KEGG R05553

5. 2-amino-4-hydroxy-6-hydroxymethyl-7,8-dihydropteridine-diphosphate:4-aminobenzoate 2-amino-4-hydroxydihydropteridine-6-methenyltransferase, EC 2.5.1.15
   ABEE + 2-Amino-4-hydroxy-6-hydroxymethyl-7-8-dihydropteridinediphosphate → PPi + H+ + Dihydropteroate  (cytosol)
   Genes: folP
   KEGG R03067

6. 2-amino-4-hydroxy-6-hydroxymethyl-7,8-dihydropteridine:4-aminobenzoate 2-amino-4-hydroxydihydropteridine-6-methenyltransferase, EC 2.5.1.15
   ABEE + 6-hydroxymethyl dihydropterin ⇌ H2O + Dihydropteroate  (cytosol)
   Genes: folP
   KEGG R03066

7. GTP 8,9-hydrolase, EC 3.5.4.16
   H2O + GTP → Formamidopyrimidine nucleoside triphosphate  (cytosol)
   Genes: folE
   KEGG R00428

8. formamidopyrimidine nucleoside triphosphate amidohydrolase, EC 3.5.4.16
   H2O + Formamidopyrimidine nucleoside triphosphate ⇌ Formate + H+ + 2,5-Diaminopyrimidine nucleoside triphosphate  (cytosol)
   Genes: folE
   KEGG R05046

9. 2,5-Diaminopyrimidine nucleoside triphosphate mutase, EC 3.5.4.16
   2,5-Diaminopyrimidine nucleoside triphosphate ⇌ 2,5-Diamino-6-(5'-triphosphoryl-3',4'-trihydroxy-2'-oxopentyl)- amino-4-oxopyrimidine  (cytosol)
   Genes: folE
   KEGG R05048

10. 2-Amino-4-hydroxy-6-(erythro-1,2,3-trihydroxypropyl) dihydropteridine triphosphate hydrolase, EC 3.5.4.16
   2,5-Diamino-6-(5'-triphosphoryl-3',4'-trihydroxy-2'-oxopentyl)- amino-4-oxopyrimidine → H2O + 7,8-Dihydroneopterin 3'-triphosphate  (cytosol)
   Genes: folE
   KEGG R04639

11. 2-Amino-4-hydroxy-6-(erythro-1,2,3-trihydroxypropyl) dihydropteridine triphosphate phosphohydrolase (alkaline optimum), EC 3.1.3.1
   3 H2O + 7,8-Dihydroneopterin 3'-triphosphate → 3 Phosphate + 3 H+ + Dihydroneopterin  (cytosol)
   KEGG R04620

12. 2-amino-4-hydroxy-6-(D-erythro-1,2,3-trihydroxypropyl)-7,8-dihydropteridine glycolaldehyde-lyase, EC 4.1.2.25
   Dihydroneopterin ⇌ Glycolaldehyde + 6-hydroxymethyl dihydropterin  (cytosol)
   Genes: folB
   KEGG R03504

13. ATP:2-amino-4-hydroxy-6-hydroxymethyl-7,8-dihydropteridine 6'-pyrophosphotransferase, EC 2.7.6.3
   ATP + 6-hydroxymethyl dihydropterin ⇌ AMP + H+ + 2-Amino-4-hydroxy-6-hydroxymethyl-7-8-dihydropteridinediphosphate  (cytosol)
   Genes: folK-2
   KEGG R03503